Model Exported from COBRA Toolbox (hongzhonglu/yeast_GEM_multi_omics_analysis): tRNA metabolism
Organism: Saccharomyces cerevisiae S288C
29 reactions and 29 genes.

reaction | equation | compartment | EC | gene rule | PMID
r_0212: Asparaginyl-tRNA synthetase | ATP + L-asparagine + tRNA(Asn) → AMP + Asn-tRNA(Asn) + diphosphate | cytoplasm | - | DED81 | -
r_0220: Aspartyl-tRNA synthetase | ATP + L-aspartate + tRNA(Asp) → AMP + Asp-tRNA(Asp) + diphosphate | cytoplasm | - | DPS1 | -
r_0221: Aspartyl-tRNA synthetase | ATP + L-aspartate + tRNA(Asp) → AMP + Asp-tRNA(Asp) + diphosphate | cytoplasm | - | MSD1 | -
r_0313: cysteinyl-tRNA synthetase | ATP + L-cysteine + tRNA(Cys) → AMP + Cys-tRNA(Cys) + diphosphate | cytoplasm | - | CRS1 | -
r_0478: glutaminyl-tRNA synthetase | ATP + L-glutamine + tRNA(Gln) → AMP + diphosphate + Gln-tRNA(Gln) | cytoplasm | - | GLN4 | -
r_0479: glutamyl-tRNA synthetase | ATP + L-glutamate + tRNA(Glu) → AMP + diphosphate + Glu-tRNA(Glu) | cytoplasm | - | GUS1 | -
r_0480: glutamyl-tRNA synthetase | ATP + L-glutamate + tRNA(Glu) → AMP + diphosphate + Glu-tRNA(Glu) | cytoplasm | - | MSE1 | -
r_0539: histidyl-tRNA synthetase | ATP + L-histidine + tRNA(His) → AMP + diphosphate + His-tRNA(His) | cytoplasm | - | HTS1 | -
r_0540: histidyl-tRNA synthetase | ATP + L-histidine + tRNA(His) → AMP + diphosphate + His-tRNA(His) | cytoplasm | - | HTS1 | -
r_0665: isoleucyl-tRNA synthetase | ATP + L-isoleucine + tRNA(Ile) → AMP + diphosphate + Ile-tRNA(Ile) | cytoplasm | - | ILS1 | -
r_0701: leucyl-tRNA synthetase | ATP + L-leucine + tRNA(Leu) → AMP + diphosphate + Leu-tRNA(Leu) | cytoplasm | - | CDC60 | -
r_0711: lysyl-tRNA synthetase | ATP + L-lysine + tRNA(Lys) → AMP + diphosphate + Lys-tRNA(Lys) | cytoplasm | - | KRS1 | -
r_0712: lysyl-tRNA synthetase | ATP + L-lysine + tRNA(Lys) → AMP + diphosphate + Lys-tRNA(Lys) | cytoplasm | - | MSK1 | -
r_0729: methionyl-tRNA synthetase | ATP + L-methionine + tRNA(Met) → AMP + diphosphate + Met-tRNA(Met) | cytoplasm | - | MES1 | -
r_0730: methionyl-tRNA synthetase | ATP + L-methionine + tRNA(Met) → AMP + diphosphate + Met-tRNA(Met) | cytoplasm | - | MSM1 | -
r_0852: phenylalanyl-tRNA synthetase | ATP + L-phenylalanine + tRNA(Phe) → AMP + diphosphate + Phe-tRNA(Phe) | cytoplasm | - | FRS2 and FRS1 | -
r_0941: prolyl-tRNA synthetase | ATP + L-proline + tRNA(Pro) → AMP + diphosphate + Pro-tRNA(Pro) | cytoplasm | - | YHR020W | -
r_0995: seryl-tRNA synthetase | ATP + L-serine + tRNA(Ser) → AMP + diphosphate + Ser-tRNA(Ser) | cytoplasm | - | SES1 or DIA4 | -
r_1042: threonyl-tRNA synthetase | ATP + L-threonine + tRNA(Thr) → AMP + diphosphate + Thr-tRNA(Thr) | cytoplasm | - | THS1 | -
r_1057: tryptophanyl-tRNA synthetase | ATP + L-tryptophan + tRNA(Trp) → AMP + diphosphate + Trp-tRNA(Trp) | cytoplasm | - | WRS1 | -
r_1089: valyl-tRNA synthetase | ATP + L-valine + tRNA(Val) → AMP + diphosphate + Val-tRNA(Val) | cytoplasm | - | VAS1 | -
r_1090: valyl-tRNA synthetase | ATP + L-valine + tRNA(Val) → AMP + diphosphate + Val-tRNA(Val) | cytoplasm | - | VAS1 | -
r_4218: D-aminoacyl-tRNA deacylase (DTD) (EC 3.1.1.96) (D-tyrosyl-tRNA(Tyr) deacylase) (Gly-tRNA(Ala) deacylase) (EC 3.1.1.-) | H2O + Glycyl-tRNA(Ala) ⇌ H+ + L-glycine + tRNA(Ala) | cytoplasm | - | DTD1 | -
r_0512: glycyl-tRNA synthetase | ATP + L-glycine + tRNA(Gly) → AMP + diphosphate + Gly-tRNA(Gly) | cytoplasm | - | GRS1 or GRS2 | -
r_0157: alanyl-tRNA synthetase | ATP + L-alanine + tRNA(Ala) → Ala-tRNA(Ala) + AMP + diphosphate | cytoplasm | - | ALA1 | -
r_4219: D-aminoacyl-tRNA deacylase (DTD) (EC 3.1.1.96) (D-tyrosyl-tRNA(Tyr) deacylase) (Gly-tRNA(Ala) deacylase) (EC 3.1.1.-) | H2O + D-tyrosyl-tRNA(Tyr) ⇌ H+ + tRNA(Tyr) + D-tyrosine | cytoplasm | - | DTD1 | -
r_1066: tyrosyl-tRNA synthetase | ATP + L-tyrosine + tRNA(Tyr) → AMP + diphosphate + Tyr-tRNA(Tyr) | cytoplasm | - | TYS1 | -
r_0209: arginyl-tRNA synthetase | ATP + L-arginine + tRNA(Arg) → AMP + Arg-tRNA(Arg) + diphosphate | cytoplasm | - | YDR341C | -
r_4239: L-arginyl-tRNA(Arg):protein arginyltransferase | Arg-tRNA(Arg) + generic protein ⇌ H+ + tRNA(Arg) + L-Arginyl-protein | cytoplasm | - | ATE1 | -

Genes: ALA1, YDR341C, DED81, DPS1, MSD1, CRS1, GLN4, GUS1, MSE1, GRS1, GRS2, HTS1, ILS1, CDC60, KRS1, MSK1, MES1, MSM1, FRS2, FRS1, YHR020W, SES1, DIA4, THS1, WRS1, TYS1, VAS1, DTD1, ATE1